Pantothenate and CoA biosynthesis in Lactiplantibacillus plantarum
Subsystem of Lactobacillus plantarum strain FlyG3.1.8 (Tjmoutinho/Lactobacillus), a genome-scale metabolic model of Lactiplantibacillus plantarum. It holds 11 reactions and 9 genes.
The model file names no subsystems; reactions are grouped by the subsystem or pathway that their identifiers have in BiGG, VMH, KEGG or MetaCyc, so a group may be only a fragment of its pathway.

- ATP + PAN ⇌ ADP + H+ + 4-phosphopantothenate in the cytosol. ATP:pantothenate 4'-phosphotransferase (EC 2.7.1.33), encoded by 1590_._617_._peg_._2816 or 1590_._617_._peg_._2816.
- CTP + L-Cysteine + 4-phosphopantothenate → PPi + CMP + 2 H+ + (R)-4'-Phosphopantothenoyl-L-cysteine in the cytosol. (R)-4'-Phosphopantothenate:L-cysteine ligase (EC 6.3.2.5), encoded by 1590_._617_._peg_._418 or 1590_._617_._peg_._419.
- ATP + N-Pantothenoylcysteine ⇌ ADP + H+ + (R)-4'-Phosphopantothenoyl-L-cysteine in the cytosol. ATP:pantothenate 4'-phosphotransferase (EC 2.7.1.33), encoded by 1590_._617_._peg_._2816.
- H+ + (R)-4'-Phosphopantothenoyl-L-cysteine → CO2 + Phosphopantetheine in the cytosol. N-[(R)-4'-Phosphopantothenoyl]-L-cysteine carboxy-lyase (EC 4.1.1.36), encoded by (1590_._617_._peg_._418 or 1590_._617_._peg_._419) and (1590_._617_._peg_._418 or 1590_._617_._peg_._419).
- ATP + Phosphopantetheine ⇌ PPi + Dephospho-CoA in the cytosol. ATP:pantetheine-4'-phosphate adenylyltransferase (EC 2.7.7.3), encoded by 1590_._617_._peg_._797.
- ATP + Dephospho-CoA → ADP + CoA + H+ in the cytosol. ATP:dephospho-CoA 3'-phosphotransferase (EC 2.7.1.24), encoded by 1590_._617_._peg_._518.
- ATP + Pantetheine ⇌ ADP + H+ + Phosphopantetheine in the cytosol. ATP:pantothenate 4'-phosphotransferase (EC 2.7.1.33, 2.7.1.34), encoded by 1590_._617_._peg_._2816.
- ATP + L-Cysteine + 4-phosphopantothenate → PPi + AMP + 2 H+ + (R)-4'-Phosphopantothenoyl-L-cysteine in the cytosol. (R)-4'-Phosphopantothenate:L-cysteine ligase (EC 6.3.2.5, 6.3.2.51), encoded by 1590_._617_._peg_._418 or 1590_._617_._peg_._419.
- NADP + Pantoate ⇌ NADPH + H+ + 2-Dehydropantoate in the cytosol. (R)-Pantoate:NADP+ 2-oxidoreductase (EC 1.1.1.169), encoded by (1590_._617_._peg_._1280 or 1590_._617_._peg_._1307 or 1590_._617_._peg_._3057) or (1590_._617_._peg_._1280 or 1590_._617_._peg_._1307 or 1590_._617_._peg_._3057).
- H2O + 3-Methyl-2-oxobutanoate + 5-10-Methylenetetrahydrofolate ⇌ Tetrahydrofolate + 2-Dehydropantoate in the cytosol. 5,10-Methylenetetrahydrofolate:3-methyl-2-oxobutanoate hydroxymethyltransferase (EC 2.1.2.11), encoded by 1590_._617_._peg_._2992.
- CoA + apo-ACP → Adenosine 3-5-bisphosphate + ACP in the cytosol. CoA:apo-[acyl-carrier-protein] pantetheinephosphotransferase (EC 2.7.8.-, 2.7.8.7), no gene assigned.

Genes: 1590_._617_._peg_._418, 1590_._617_._peg_._419, 1590_._617_._peg_._518, 1590_._617_._peg_._797, 1590_._617_._peg_._2816, 1590_._617_._peg_._1280, 1590_._617_._peg_._1307, 1590_._617_._peg_._3057, 1590_._617_._peg_._2992